iLB1027_lipid (pwendering/respiration_modelling): Nucleotide metabolism: Pyrimidine metabolism
Organism: an organism or community that the file does not name
51 reactions and 29 genes.

1. Aspartate carbamoyltransferase, EC 2.1.3.2
   L-Aspartate + Carbamoyl phosphate → H+ + Phosphate + N-Carbamoyl-L-aspartate  (cytoplasm)
   Genes: 309460
   Note: Based on homology. 309460 is multifunctional pyrimidine synthesis protein CAD (includes carbamoyl-phophate synthetase, aspartate transcarbamylase, and glutamine amidotransferase). doi:10.1073/pnas.0808862106.

2. Dihydroorotase, EC 3.5.2.3
   H2O + (S)-Dihydroorotate ⇌ H+ + N-Carbamoyl-L-aspartate  (cytoplasm)
   Genes: 307947
   Note: Based on homology. 310029 might have same catalytic activity but has ER retention signal. doi:10.1073/pnas.0808862106.

3. Orotate phosphoribosyltransferase, EC 2.4.2.10
   Diphosphate + Orotidine 5'-phosphate ⇌ 5-Phospho-alpha-D-ribose 1-diphosphate + Orotate  (cytoplasm)
   Genes: 311838
   Note: One domain of UMPS (4.1.1.23/2.4.2.10).

4. Dihydroorotate dehydrogenase (Fumarate), EC 1.3.98.1
   Fumarate + (S)-Dihydroorotate ⇌ Succinate + Orotate  (cytoplasm)
   Genes: 310706

5. Uracil phosphoribosyltransferase, EC 2.4.2.9
   Diphosphate + UMP ⇌ 5-Phospho-alpha-D-ribose 1-diphosphate + Uracil  (cytoplasm)
   Genes: (307761) or (305906)
   Note: 305906 (Phart34898) no EST evidence, low identity. 307761 bifunctional protein (2.7.1.48/2.4.2.9).

6. Pseudouridylate synthetase, EC 4.2.1.70
   alpha-D-Ribose 5-phosphate + Uracil ⇌ H2O + Pseudouridine 5'-phosphate  (cytoplasm)
   Genes: (303893) or (301835)
   Note: 310513 also low e-value but predicted to be in mitochondria. Low confidence. 303893 might be chloroplasticic. psd5p_c is dead-end metabolite. Not clear how it is produced.

7. Deoxyuridine phosphorylase, EC 2.4.2.1
   Phosphate + Deoxyuridine ⇌ Uracil + 2-Deoxy-D-ribose 1-phosphate  (cytoplasm)
   Genes: 302029
   Note: Might be localized in ER.

8. Thymidine phosphorylase, EC 2.4.2.4
   Phosphate + Thymidine ⇌ 2-Deoxy-D-ribose 1-phosphate + Thymine  (cytoplasm)
   Genes: 306771

9. UDP phosphohydrolase, EC 3.6.1.5
   H2O + UDP → H+ + Phosphate + UMP  (cytoplasm)
   Genes: (311712) or (311791)
   Note: Low confidence in GPR. 311712 predicted to be nuclear. 311791 has ER retention signal.

10. UMP kinase, EC 2.7.4.14
   ATP + UMP → ADP + UDP  (cytoplasm)
   Genes: 306186
   Note: Based on homology. Might be localized in ER.

11. Uridine 5"-monophosphate phosphohydrolase, EC 3.1.3.5
   H2O + UMP → Phosphate + Uridine  (cytoplasm)
   Genes: 305003
   Note: 305003 (Phatr1784) has no EST evidence. 309556 (Phatr43694) other option but has ER retention signal.

12. ATP:uridine 5"-phosphotransferase, EC 2.7.1.48
   ATP + Uridine → H+ + ADP + UMP  (cytoplasm)
   Genes: 305534
   Note: 305534 has uridine kinase activity.

13. Orotidine-5"-phosphate decarboxylase, EC 4.1.1.23
   H+ + Orotidine 5'-phosphate ⇌ CO2 + UMP  (cytoplasm)
   Genes: 311838
   Note: One domain of UMPS (4.1.1.23/2.4.2.10). doi:10.1104/pp.110169631; doi:10.1073/pnas.0808862106.

14. dATP:uridine 5"-phosphotransferase, EC 2.7.1.48
   dATP + Uridine → H+ + UMP + dADP  (cytoplasm)
   Genes: 305534
   Note: 305534 has uridine kinase activity.

15. dUTP:uridine 5"-phosphotransferase, EC 2.7.1.48
   dUTP + Uridine → H+ + UMP + dUDP  (cytoplasm)
   Genes: 305534
   Note: 305534 has uridine kinase activity.

16. ATP:dUDP phosphotransferase, EC 2.7.4.6
   ATP + dUDP → ADP + dUTP  (cytoplasm)
   Genes: (306883) or (310484)
   Note: 306883 might be chloroplastic. 306996 has NDK activity but has a mitochondrial signal peptide.

17. dUTP pyrophosphohydrolase, EC 3.6.1.19
   H2O + dUTP → H+ + Diphosphate + dUMP  (cytoplasm)
   Genes: 309324

18. 5,10-Methylenetetrahydrofolate:dUMP C-methyltransferase, EC 2.1.1.45
   5,10-Methylenetetrahydrofolate + dUMP ⇌ 7,8-Dihydrofolate + dTMP  (cytoplasm)
   Genes: (310971) or (300412)
   Note: Based on homology. 310971 is a DHFR/TS fusion protein (1.5.1.3|2.1.1.45).

19. ATP:dTMP phosphotransferase, EC 2.7.4.9
   ATP + dTMP → ADP + dTDP  (cytoplasm)
   Genes: 310368
   Note: Based on homology.

20. dTDP phosphohydrolase, EC 3.6.1.5
   H2O + dTDP → H+ + Phosphate + dTMP  (cytoplasm)
   Genes: (311712) or (311791)
   Note: Low confidence in GPR. 311712 predicted to be nuclear. 311791 has ER retention signal.

21. Thymidylate 5"-phosphohydrolase, EC 3.1.3.5
   H2O + dTMP → Phosphate + Thymidine  (cytoplasm)
   Genes: 305003
   Note: 305003 (Phatr1784) has no EST evidence. 309556 (Phatr43694) other option but has ER retention signal.

22. ATP:dTDP phosphotransferase, EC 2.7.4.6
   ATP + dTDP → ADP + dTTP  (cytoplasm)
   Genes: (306883) or (310484)
   Note: 306883 might be chloroplastic. 306996 has NDK activity but has a mitochondrial signal peptide.

23. dTTP phosphohydrolase, EC 3.6.1.5
   H2O + dTTP → H+ + Phosphate + dTDP  (cytoplasm)
   Genes: (311712) or (311791)
   Note: Low confidence in GPR. 311712 predicted to be nuclear. 311791 has ER retention signal.

24. dTMP kinase, EC 2.7.4.9
   ATP + dUMP → ADP + dUDP  (cytoplasm)
   Genes: 310368
   Note: Based on homology.

25. 2"-Deoxyuridine 5"-monophosphate phosphohydrolase, EC 3.1.3.5
   H2O + dUMP → Phosphate + Deoxyuridine  (cytoplasm)
   Genes: 305003
   Note: 305003 (Phatr1784) has no EST evidence. 309556 (Phatr43694) other option but has ER retention signal.

26. GTP:uridine 5"-phosphotransferase, EC 2.7.1.48
   GTP + Uridine → H+ + UMP + GDP  (cytoplasm)
   Genes: 305534
   Note: 305534 has uridine kinase activity.

27. ITP:uridine 5"-phosphotransferase, EC 2.7.1.48
   ITP + Uridine → H+ + UMP + IDP  (cytoplasm)
   Genes: 305534
   Note: 305534 has uridine kinase activity.

28. UTP:uridine 5"-phosphotransferase, EC 2.7.1.48
   UTP + Uridine → H+ + UDP + UMP  (cytoplasm)
   Genes: 305534
   Note: 305534 has uridine kinase activity.

29. ATP:UDP phosphotransferase, EC 2.7.4.6
   ATP + UDP → ADP + UTP  (cytoplasm)
   Genes: (306883) or (310484)
   Note: 306883 might be chloroplastic. 306996 has NDK activity but has a mitochondrial signal peptide.

30. UTP:ammonia ligase (ADP-forming), EC 6.3.4.2
   ATP + NH4+ + UTP → 2 H+ + Phosphate + ADP + CTP  (cytoplasm)
   Genes: 307308
   Note: Based on homology.

31. CTP phosphohydrolase, EC 3.6.1.5
   H2O + CTP → H+ + Phosphate + CDP  (cytoplasm)
   Genes: (311712) or (311791)
   Note: Low confidence in GPR. 311712 predicted to be nuclear. 311791 has ER retention signal.

32. 2'-Deoxycytidine diphosphate:oxidized-thioredoxin 2'-oxidoreductase, EC 1.17.4.1
   Thioredoxin, reduced + CDP → H2O + Thioredoxin disulfide, oxidized + dCDP  (cytoplasm)
   Genes: 300705 and 300818 and 308782
   Note: Based on homology. Complex of two ribonucleoside-diphosphate reductase subunits and thioredoxin reductase. 308782 might be chloroplastic. 301795 similar to ribonucleoside-diphosphate reductase, large chain but has NLS, 305001 simular to ribonucleoside-diphosphate reductase, small subunit but has ER retention signal.

33. ATP:dCDP phosphotransferase, EC 2.7.4.6
   ATP + dCDP → ADP + dCTP  (cytoplasm)
   Genes: (306883) or (310484)
   Note: 306883 might be chloroplastic. 306996 has NDK activity but has a mitochondrial signal peptide.

34. dCTP:cytidine 5"-phosphotransferase, EC 2.7.1.48
   dCTP + Cytidine → H+ + CMP + dCDP  (cytoplasm)
   Genes: 305534
   Note: 305534 has uridine kinase activity.

35. ATP:dCMP phosphotransferase, EC 2.7.4.14
   ATP + dCMP ⇌ ADP + dCDP  (cytoplasm)
   Genes: 306186
   Note: Might be localized in ER.

36. Thioredoxin-disulfide reductase, EC 1.8.1.9
   H+ + NADPH + Thioredoxin disulfide, oxidized → NADP+ + Thioredoxin, reduced  (cytoplasm)
   Genes: 306448
   Note: Based on homology. 308782 might be chloroplastic. 308566 has ER-retention signal. doi:10.1093/mp/ssp010.

37. CDP phosphohydrolase, EC 3.6.1.5
   H2O + CDP → H+ + Phosphate + CMP  (cytoplasm)
   Genes: (311712) or (311791)
   Note: Low confidence in GPR. 311712 predicted to be nuclear. 311791 has ER retention signal.

38. ATP:CDP phosphotransferase, EC 2.7.4.6
   ATP + CDP → ADP + CTP  (cytoplasm)
   Genes: (306883) or (310484)
   Note: 306883 might be chloroplastic. 306996 has NDK activity but has a mitochondrial signal peptide.

39. UTP phosphohydrolase, EC 3.6.1.5
   H2O + UTP → H+ + Phosphate + UDP  (cytoplasm)
   Genes: (311712) or (311791)
   Note: Low confidence in GPR. 311712 predicted to be nuclear. 311791 has ER retention signal.

40. UTP pyrophosphohydrolase, EC 3.6.1.19
   H2O + UTP → H+ + Diphosphate + UMP  (cytoplasm)
   Genes: 309324

41. UTP:cytidine 5"-phosphotransferase, EC 2.7.1.48
   UTP + Cytidine → H+ + CMP + UDP  (cytoplasm)
   Genes: 305534
   Note: 305534 has uridine kinase activity.

42. Cytidine-5"-monophosphate phosphohydrolase, EC 3.1.3.5
   H2O + CMP → Phosphate + Cytidine  (cytoplasm)
   Genes: 305003
   Note: 305003 (Phatr1784) has no EST evidence. 309556 (Phatr43694) other option but has ER retention signal.

43. ATP:cytidine 5"-phosphotransferase, EC 2.7.1.48
   ATP + Cytidine → H+ + ADP + CMP  (cytoplasm)
   Genes: 305534
   Note: 305534 has uridine kinase activity.

44. dATP:cytidine 5"-phosphotransferase, EC 2.7.1.48
   Cytidine + dATP → H+ + CMP + dADP  (cytoplasm)
   Genes: 305534
   Note: 305534 has uridine kinase activity.

45. GTP:cytidine 5"-phosphotransferase, EC 2.7.1.48
   GTP + Cytidine → H+ + CMP + GDP  (cytoplasm)
   Genes: 305534
   Note: 305534 has uridine kinase activity.

46. ITP:cytidine 5"-phosphotransferase, EC 2.7.1.48
   ITP + Cytidine → H+ + CMP + IDP  (cytoplasm)
   Genes: 305534
   Note: 305534 has uridine kinase activity.

47. Cytosine deaminase, EC 3.5.4.1
   H+ + H2O + Cytosine → NH4+ + Uracil  (cytoplasm)
   Genes: 301530
   Note: csn_c is dead-end metabolite.

48. dCMP aminohydrolase, EC 3.5.4.12
   H+ + H2O + dCMP → NH4+ + dUMP  (cytoplasm)
   Genes: 304891
   Note: Good homology to human protein.

49. ATP:CMP phosphotransferase, EC 2.7.4.14
   ATP + CMP → ADP + CDP  (cytoplasm)
   Genes: 306186
   Note: Might be localized in ER.

50. (Cytosine-5)-methyltransferase, EC 2.1.1.37
   S-Adenosyl-L-methionine + Cytosine ⇌ H+ + S-Adenosyl-L-homocysteine + 5-Methylcytosine  (cytoplasm)
   Genes: 304396

51. 5-Methylcytosine deaminase, EC 3.5.4.1
   H+ + H2O + 5-Methylcytosine → NH4+ + Thymine  (cytoplasm)
   Genes: 301530
   Note: Based on domain homology. Low confidence assignment, may be tRNA specific adenosine deaminase.

Genes: 307308, 306448, 300705, 300818, 308782, 310971, 300412, 310368, 309460, 307947, 306186, 311838, 311712, 311791, 306883, 310484, 309324, 305534, 305003, 303893, 301835, 307761, 305906, 301530, 304891, 302029, 306771, 310706, 304396